Pathway: Metabolic pathways - Brucella sp. 09RB8471 (part 1 of 7)
KEGG pathway brj01100
Organism: Brucella sp. 09RB8471 (Prokaryotes > Bacteria > Alphaproteobacteria > Brucella)
The steps and any description are KEGG's general ones. This genome's genes are matched to them by orthology.
Class: Pathway map

Fatty acid biosynthesis, elongation (module M00083, complete in this genome):
(1) Acetyl-[acyl-carrier protein] + Malonyl-[acyl-carrier protein] <=> Acetoacetyl-[acp]. Acetyl-[acyl-carrier protein] + Malonyl-[acyl-carrier protein] <=> Acetoacetyl-[acp] + CO2 + Acyl-carrier protein (R04355, EC 2.3.1.179, 2.3.1.41). Catalysed by 3-oxoacyl-[acyl-carrier-protein] synthase I: BKD03_10935; 3-oxoacyl-[acyl-carrier-protein] synthase II: BKD03_06685, BKD03_06690, BKD03_08485.
(2) Acetoacetyl-[acp] <=> (3R)-3-Hydroxybutanoyl-[acyl-carrier protein]. (3R)-3-Hydroxybutanoyl-[acyl-carrier protein] + NADP+ <=> Acetoacetyl-[acp] + NADPH + H+ (R04533, EC 1.1.1.100). Catalysed by 3-oxoacyl-[acyl-carrier protein] reductase: BKD03_00925, fabG (BKD03_04635), fabG (BKD03_05640), BKD03_08505.
(3) (3R)-3-Hydroxybutanoyl-[acyl-carrier protein] <=> But-2-enoyl-[acyl-carrier protein]. (3R)-3-Hydroxybutanoyl-[acyl-carrier protein] <=> But-2-enoyl-[acyl-carrier protein] + H2O (R04428, EC 4.2.1.59). Catalysed by 3-hydroxyacyl-[acyl-carrier protein] dehydratase / trans-2-decenoyl-[acyl-carrier protein] isomerase: BKD03_10930; 3-hydroxyacyl-[acyl-carrier-protein] dehydratase: BKD03_16345.
(4) But-2-enoyl-[acyl-carrier protein] <=> Butyryl-[acp]. Butyryl-[acp] + NAD+ <=> But-2-enoyl-[acyl-carrier protein] + NADH + H+ (R04429, EC 1.3.1.9). Catalysed by enoyl-[acyl-carrier protein] reductase I: BKD03_08690, BKD03_10940. Alternatively: Butyryl-[acp] + NADP+ <=> But-2-enoyl-[acyl-carrier protein] + NADPH + H+ (R04430, EC 1.3.1.10). Catalysed by enoyl-[acyl-carrier protein] reductase I: BKD03_08690, BKD03_10940.
(5) Butyryl-[acp] + Malonyl-[acyl-carrier protein] <=> 3-Oxohexanoyl-[acp]. Butyryl-[acp] + Malonyl-[acyl-carrier protein] <=> 3-Oxohexanoyl-[acp] + CO2 + Acyl-carrier protein (R04952, EC 2.3.1.179, 2.3.1.41). Catalysed by 3-oxoacyl-[acyl-carrier-protein] synthase I: BKD03_10935; 3-oxoacyl-[acyl-carrier-protein] synthase II: BKD03_06685, BKD03_06690, BKD03_08485.
(6) 3-Oxohexanoyl-[acp] <=> (3R)-3-Hydroxyhexanoyl-[acyl-carrier protein]. (3R)-3-Hydroxyhexanoyl-[acyl-carrier protein] + NADP+ <=> 3-Oxohexanoyl-[acp] + NADPH + H+ (R04953, EC 1.1.1.100). Catalysed by 3-oxoacyl-[acyl-carrier protein] reductase: BKD03_00925, fabG, BKD03_08505.
(7) (3R)-3-Hydroxyhexanoyl-[acyl-carrier protein] <=> trans-Hex-2-enoyl-[acp]. (3R)-3-Hydroxyhexanoyl-[acyl-carrier protein] <=> trans-Hex-2-enoyl-[acp] + H2O (R04954, EC 4.2.1.59). Catalysed by 3-hydroxyacyl-[acyl-carrier protein] dehydratase / trans-2-decenoyl-[acyl-carrier protein] isomerase: BKD03_10930; 3-hydroxyacyl-[acyl-carrier-protein] dehydratase: BKD03_16345.
(8) trans-Hex-2-enoyl-[acp] <=> Hexanoyl-[acp]. Hexanoyl-[acp] + NAD+ <=> trans-Hex-2-enoyl-[acp] + NADH + H+ (R04955, EC 1.3.1.9). Catalysed by enoyl-[acyl-carrier protein] reductase I: BKD03_08690, BKD03_10940. Alternatively: Hexanoyl-[acp] + NADP+ <=> trans-Hex-2-enoyl-[acp] + NADPH + H+ (R04956, EC 1.3.1.10). Catalysed by enoyl-[acyl-carrier protein] reductase I: BKD03_08690, BKD03_10940.
(9) Hexanoyl-[acp] + Malonyl-[acyl-carrier protein] <=> 3-Oxooctanoyl-[acp]. Hexanoyl-[acp] + Malonyl-[acyl-carrier protein] <=> 3-Oxooctanoyl-[acp] + CO2 + Acyl-carrier protein (R04957, EC 2.3.1.179, 2.3.1.41). Catalysed by 3-oxoacyl-[acyl-carrier-protein] synthase I: BKD03_10935; 3-oxoacyl-[acyl-carrier-protein] synthase II: BKD03_06685, BKD03_06690, BKD03_08485.
(10) 3-Oxooctanoyl-[acp] <=> (3R)-3-Hydroxyoctanoyl-[acyl-carrier protein]. (3R)-3-Hydroxyoctanoyl-[acyl-carrier protein] + NADP+ <=> 3-Oxooctanoyl-[acp] + NADPH + H+ (R04536, EC 1.1.1.100). Catalysed by 3-oxoacyl-[acyl-carrier protein] reductase: BKD03_00925, fabG, BKD03_08505.
(11) (3R)-3-Hydroxyoctanoyl-[acyl-carrier protein] <=> trans-Oct-2-enoyl-[acp]. (3R)-3-Hydroxyoctanoyl-[acyl-carrier protein] <=> trans-Oct-2-enoyl-[acp] + H2O (R04537, EC 4.2.1.59). Catalysed by 3-hydroxyacyl-[acyl-carrier protein] dehydratase / trans-2-decenoyl-[acyl-carrier protein] isomerase: BKD03_10930; 3-hydroxyacyl-[acyl-carrier-protein] dehydratase: BKD03_16345.
(12) trans-Oct-2-enoyl-[acp] <=> Octanoyl-[acp]. Octanoyl-[acp] + NAD+ <=> trans-Oct-2-enoyl-[acp] + NADH + H+ (R04958, EC 1.3.1.9). Catalysed by enoyl-[acyl-carrier protein] reductase I: BKD03_08690, BKD03_10940. Alternatively: Octanoyl-[acp] + NADP+ <=> trans-Oct-2-enoyl-[acp] + NADPH + H+ (R04959, EC 1.3.1.10). Catalysed by enoyl-[acyl-carrier protein] reductase I: BKD03_08690, BKD03_10940.
(13) Octanoyl-[acp] + Malonyl-[acyl-carrier protein] <=> 3-Oxodecanoyl-[acp]. Octanoyl-[acp] + Malonyl-[acyl-carrier protein] <=> 3-Oxodecanoyl-[acp] + CO2 + Acyl-carrier protein (R04960, EC 2.3.1.179, 2.3.1.41). Catalysed by 3-oxoacyl-[acyl-carrier-protein] synthase I: BKD03_10935; 3-oxoacyl-[acyl-carrier-protein] synthase II: BKD03_06685, BKD03_06690, BKD03_08485.
(14) 3-Oxodecanoyl-[acp] <=> (3R)-3-Hydroxydecanoyl-[acyl-carrier protein]. (3R)-3-Hydroxydecanoyl-[acyl-carrier protein] + NADP+ <=> 3-Oxodecanoyl-[acp] + NADPH (R04534, EC 1.1.1.100). Catalysed by 3-oxoacyl-[acyl-carrier protein] reductase: BKD03_00925, fabG, BKD03_08505.
(15) (3R)-3-Hydroxydecanoyl-[acyl-carrier protein] <=> trans-Dec-2-enoyl-[acp]. (3R)-3-Hydroxydecanoyl-[acyl-carrier protein] <=> trans-Dec-2-enoyl-[acp] + H2O (R04535, EC 4.2.1.59). Catalysed by 3-hydroxyacyl-[acyl-carrier protein] dehydratase / trans-2-decenoyl-[acyl-carrier protein] isomerase: BKD03_10930; 3-hydroxyacyl-[acyl-carrier-protein] dehydratase: BKD03_16345.
(16) trans-Dec-2-enoyl-[acp] <=> Decanoyl-[acp]. Decanoyl-[acp] + NAD+ <=> trans-Dec-2-enoyl-[acp] + NADH + H+ (R04961, EC 1.3.1.9). Catalysed by enoyl-[acyl-carrier protein] reductase I: BKD03_08690, BKD03_10940. Alternatively: Decanoyl-[acp] + NADP+ <=> trans-Dec-2-enoyl-[acp] + NADPH + H+ (R04962, EC 1.3.1.10). Catalysed by enoyl-[acyl-carrier protein] reductase I: BKD03_08690, BKD03_10940.
(17) Decanoyl-[acp] + Malonyl-[acyl-carrier protein] <=> 3-Oxododecanoyl-[acp]. Decanoyl-[acp] + Malonyl-[acyl-carrier protein] <=> 3-Oxododecanoyl-[acp] + CO2 + Acyl-carrier protein (R04963, EC 2.3.1.179, 2.3.1.41). Catalysed by 3-oxoacyl-[acyl-carrier-protein] synthase I: BKD03_10935; 3-oxoacyl-[acyl-carrier-protein] synthase II: BKD03_06685, BKD03_06690, BKD03_08485.
(18) 3-Oxododecanoyl-[acp] <=> (3R)-3-Hydroxydodecanoyl-[acyl-carrier protein]. (3R)-3-Hydroxydodecanoyl-[acyl-carrier protein] + NADP+ <=> 3-Oxododecanoyl-[acp] + NADPH + H+ (R04964, EC 1.1.1.100). Catalysed by 3-oxoacyl-[acyl-carrier protein] reductase: BKD03_00925, fabG, BKD03_08505.
(19) (3R)-3-Hydroxydodecanoyl-[acyl-carrier protein] <=> trans-Dodec-2-enoyl-[acp]. (3R)-3-Hydroxydodecanoyl-[acyl-carrier protein] <=> trans-Dodec-2-enoyl-[acp] + H2O (R04965, EC 4.2.1.59). Catalysed by 3-hydroxyacyl-[acyl-carrier protein] dehydratase / trans-2-decenoyl-[acyl-carrier protein] isomerase: BKD03_10930; 3-hydroxyacyl-[acyl-carrier-protein] dehydratase: BKD03_16345.
(20) trans-Dodec-2-enoyl-[acp] <=> Dodecanoyl-[acyl-carrier protein]. Dodecanoyl-[acyl-carrier protein] + NAD+ <=> trans-Dodec-2-enoyl-[acp] + NADH + H+ (R04724, EC 1.3.1.9). Catalysed by enoyl-[acyl-carrier protein] reductase I: BKD03_08690, BKD03_10940. Alternatively: Dodecanoyl-[acyl-carrier protein] + NADP+ <=> trans-Dodec-2-enoyl-[acp] + NADPH + H+ (R04725, EC 1.3.1.10). Catalysed by enoyl-[acyl-carrier protein] reductase I: BKD03_08690, BKD03_10940.
(21) Dodecanoyl-[acyl-carrier protein] + Malonyl-[acyl-carrier protein] <=> 3-Oxotetradecanoyl-[acp]. Dodecanoyl-[acyl-carrier protein] + Malonyl-[acyl-carrier protein] <=> 3-Oxotetradecanoyl-[acp] + CO2 + Acyl-carrier protein (R04726, EC 2.3.1.179, 2.3.1.41). Catalysed by 3-oxoacyl-[acyl-carrier-protein] synthase I: BKD03_10935; 3-oxoacyl-[acyl-carrier-protein] synthase II: BKD03_06685, BKD03_06690, BKD03_08485.
(22) 3-Oxotetradecanoyl-[acp] <=> (3R)-3-Hydroxytetradecanoyl-[acyl-carrier protein]. (3R)-3-Hydroxytetradecanoyl-[acyl-carrier protein] + NADP+ <=> 3-Oxotetradecanoyl-[acp] + NADPH + H+ (R04566, EC 1.1.1.100). Catalysed by 3-oxoacyl-[acyl-carrier protein] reductase: BKD03_00925, fabG, BKD03_08505.
(23) (3R)-3-Hydroxytetradecanoyl-[acyl-carrier protein] <=> trans-Tetradec-2-enoyl-[acp]. (3R)-3-Hydroxytetradecanoyl-[acyl-carrier protein] <=> trans-Tetradec-2-enoyl-[acp] + H2O (R04568, EC 4.2.1.59). Catalysed by 3-hydroxyacyl-[acyl-carrier protein] dehydratase / trans-2-decenoyl-[acyl-carrier protein] isomerase: BKD03_10930; 3-hydroxyacyl-[acyl-carrier-protein] dehydratase: BKD03_16345.
(24) trans-Tetradec-2-enoyl-[acp] <=> Tetradecanoyl-[acp]. Tetradecanoyl-[acp] + NAD+ <=> trans-Tetradec-2-enoyl-[acp] + NADH + H+ (R04966, EC 1.3.1.9). Catalysed by enoyl-[acyl-carrier protein] reductase I: BKD03_08690, BKD03_10940. Alternatively: Tetradecanoyl-[acp] + NADP+ <=> trans-Tetradec-2-enoyl-[acp] + NADPH + H+ (R04967, EC 1.3.1.10). Catalysed by enoyl-[acyl-carrier protein] reductase I: BKD03_08690, BKD03_10940.
(25) Tetradecanoyl-[acp] + Malonyl-[acyl-carrier protein] <=> 3-Oxohexadecanoyl-[acp]. Tetradecanoyl-[acp] + Malonyl-[acyl-carrier protein] <=> 3-Oxohexadecanoyl-[acp] + CO2 + Acyl-carrier protein (R04968, EC 2.3.1.179, 2.3.1.41). Catalysed by 3-oxoacyl-[acyl-carrier-protein] synthase I: BKD03_10935; 3-oxoacyl-[acyl-carrier-protein] synthase II: BKD03_06685, BKD03_06690, BKD03_08485.
(26) 3-Oxohexadecanoyl-[acp] <=> (3R)-3-Hydroxypalmitoyl-[acyl-carrier protein]. (3R)-3-Hydroxypalmitoyl-[acyl-carrier protein] + NADP+ <=> 3-Oxohexadecanoyl-[acp] + NADPH + H+ (R04543, EC 1.1.1.100). Catalysed by 3-oxoacyl-[acyl-carrier protein] reductase: BKD03_00925, fabG, BKD03_08505.
(27) (3R)-3-Hydroxypalmitoyl-[acyl-carrier protein] <=> trans-Hexadec-2-enoyl-[acp]. (3R)-3-Hydroxypalmitoyl-[acyl-carrier protein] <=> trans-Hexadec-2-enoyl-[acp] + H2O (R04544, EC 4.2.1.59). Catalysed by 3-hydroxyacyl-[acyl-carrier protein] dehydratase / trans-2-decenoyl-[acyl-carrier protein] isomerase: BKD03_10930; 3-hydroxyacyl-[acyl-carrier-protein] dehydratase: BKD03_16345.
(28) trans-Hexadec-2-enoyl-[acp] <=> Hexadecanoyl-[acp]. Hexadecanoyl-[acp] + NAD+ <=> trans-Hexadec-2-enoyl-[acp] + NADH + H+ (R04969, EC 1.3.1.9). Catalysed by enoyl-[acyl-carrier protein] reductase I: BKD03_08690, BKD03_10940. Alternatively: Hexadecanoyl-[acp] + NADP+ <=> trans-Hexadec-2-enoyl-[acp] + NADPH + H+ (R04970, EC 1.3.1.10). Catalysed by enoyl-[acyl-carrier protein] reductase I: BKD03_08690, BKD03_10940.

Citrate cycle (TCA cycle, Krebs cycle) (module M00009, complete in this genome):
(1) Acetyl-CoA + Oxaloacetate <=> Citrate. Citrate + CoA <=> Acetyl-CoA + H2O + Oxaloacetate (R00351, EC 2.3.3.1). Catalysed by citrate synthase: BKD03_16365.
(2) Citrate <=> Isocitrate. Citrate <=> cis-Aconitate + H2O (R01325, EC 4.2.1.3). Catalysed by aconitate hydratase A / 2-methylisocitrate dehydratase: BKD03_10375. Then: Isocitrate <=> cis-Aconitate + H2O (R01900, EC 4.2.1.3). Catalysed by aconitate hydratase A / 2-methylisocitrate dehydratase: BKD03_10375. Alternatively: Citrate <=> Isocitrate (R01324, EC 4.2.1.3). Catalysed by aconitate hydratase A / 2-methylisocitrate dehydratase: BKD03_10375.
(3) Isocitrate <=> 2-Oxoglutarate. Isocitrate + NADP+ <=> Oxalosuccinate + NADPH + H+ (R01899, EC 1.1.1.42). Catalysed by isocitrate dehydrogenase: BKD03_16130. Then: Oxalosuccinate <=> 2-Oxoglutarate + CO2 (R00268, EC 1.1.1.42). Catalysed by isocitrate dehydrogenase: BKD03_16130. Alternatively: Isocitrate + NADP+ <=> 2-Oxoglutarate + CO2 + NADPH + H+ (R00267, EC 1.1.1.42). Catalysed by isocitrate dehydrogenase: BKD03_16130.
(4) 2-Oxoglutarate + Enzyme N6-(lipoyl)lysine => [Dihydrolipoyllysine-residue succinyltransferase] S-succinyldihydrolipoyllysine. 2-Oxoglutarate + Thiamin diphosphate <=> 3-Carboxy-1-hydroxypropyl-ThPP + CO2 (R00621, EC 1.2.4.2). Catalysed by 2-oxoglutarate dehydrogenase E1 component: BKD03_12225. Then: 3-Carboxy-1-hydroxypropyl-ThPP + Enzyme N6-(lipoyl)lysine <=> [Dihydrolipoyllysine-residue succinyltransferase] S-succinyldihydrolipoyllysine + Thiamin diphosphate (R03316, EC 1.2.4.2). Catalysed by 2-oxoglutarate dehydrogenase E1 component: BKD03_12225. Alternatively: 2-Oxoglutarate + Enzyme N6-(lipoyl)lysine <=> [Dihydrolipoyllysine-residue succinyltransferase] S-succinyldihydrolipoyllysine + CO2 (R01700, EC 1.2.4.2). Catalysed by 2-oxoglutarate dehydrogenase E1 component: BKD03_12225.
(5) [Dihydrolipoyllysine-residue succinyltransferase] S-succinyldihydrolipoyllysine => Succinyl-CoA + Enzyme N6-(dihydrolipoyl)lysine. Succinyl-CoA + Enzyme N6-(dihydrolipoyl)lysine <=> CoA + [Dihydrolipoyllysine-residue succinyltransferase] S-succinyldihydrolipoyllysine (R02570, EC 2.3.1.61). Catalysed by 2-oxoglutarate dehydrogenase E2 component (dihydrolipoamide succinyltransferase): BKD03_12230.
(6) Enzyme N6-(dihydrolipoyl)lysine <=> Enzyme N6-(lipoyl)lysine. Enzyme N6-(dihydrolipoyl)lysine + NAD+ <=> Enzyme N6-(lipoyl)lysine + NADH + H+ (R07618, EC 1.8.1.4). Catalysed by dihydrolipoyl dehydrogenase: BKD03_03875, BKD03_06270, BKD03_12250.
(7) Succinyl-CoA <=> Succinate. ATP + Succinate + CoA <=> ADP + Orthophosphate + Succinyl-CoA (R00405, EC 6.2.1.5). Catalysed by succinyl-CoA synthetase alpha subunit: BKD03_12220; succinyl-CoA synthetase beta subunit: BKD03_12215. Alternatively: Succinyl-CoA + Acetate <=> Acetyl-CoA + Succinate (R10343, EC 2.8.3.18). Catalysed by succinyl-CoA:acetate CoA-transferase: BKD03_17080.
(8) Succinate <=> Fumarate. Quinone + Succinate <=> Hydroquinone + Fumarate (R02164, EC 1.3.5.1). Catalysed by succinate dehydrogenase flavoprotein subunit: BKD03_12330; succinate dehydrogenase iron-sulfur subunit: BKD03_12335; succinate dehydrogenase cytochrome b subunit: BKD03_12320; succinate dehydrogenase membrane anchor subunit: BKD03_12325.
(9) Fumarate <=> (S)-Malate. (S)-Malate <=> Fumarate + H2O (R01082, EC 4.2.1.2). Catalysed by fumarate hydratase, class I: BKD03_16565; fumarate hydratase, class II: BKD03_05445.
(10) (S)-Malate <=> Oxaloacetate. (S)-Malate + NAD+ <=> Oxaloacetate + NADH + H+ (R00342, EC 1.1.1.37). Catalysed by malate dehydrogenase: BKD03_12210.

Pentose phosphate pathway (Pentose phosphate cycle) (module M00004, complete in this genome):
(1) beta-D-Glucose 6-phosphate <=> D-Glucono-1,5-lactone 6-phosphate. beta-D-Glucose 6-phosphate + NADP+ <=> D-Glucono-1,5-lactone 6-phosphate + NADPH + H+ (R02736, EC 1.1.1.363, 1.1.1.49). Catalysed by glucose-6-phosphate 1-dehydrogenase: BKD03_04640. Alternatively: beta-D-Glucose 6-phosphate + NAD+ <=> D-Glucono-1,5-lactone 6-phosphate + NADH + H+ (R10907, EC 1.1.1.363). Catalysed by glucose-6-phosphate 1-dehydrogenase: BKD03_04640.
(2) D-Glucono-1,5-lactone 6-phosphate <=> 6-Phospho-D-gluconate. D-Glucono-1,5-lactone 6-phosphate + H2O <=> 6-Phospho-D-gluconate (R02035, EC 3.1.1.31). Catalysed by 6-phosphogluconolactonase: BKD03_04645.
(3) 6-Phospho-D-gluconate <=> D-Ribulose 5-phosphate. 6-Phospho-D-gluconate + NADP+ <=> D-Ribulose 5-phosphate + CO2 + NADPH + H+ (R01528, EC 1.1.1.44). Catalysed by 6-phosphogluconate dehydrogenase: BKD03_01320. Alternatively: 6-Phospho-D-gluconate + NAD+ <=> D-Ribulose 5-phosphate + CO2 + NADH + H+ (R10221, EC 1.1.1.343). Catalysed by 6-phosphogluconate dehydrogenase: BKD03_01320.
(4) D-Ribulose 5-phosphate <=> D-Xylulose 5-phosphate (R01529, EC 5.1.3.1). Catalysed by ribulose-phosphate 3-epimerase: BKD03_06705.
(5) From the product of step 3: D-Ribulose 5-phosphate <=> D-Ribose 5-phosphate. D-Ribose 5-phosphate <=> D-Ribulose 5-phosphate (R01056, EC 5.3.1.6). Catalysed by ribose 5-phosphate isomerase A: BKD03_16815.
(6) D-Ribose 5-phosphate + D-Xylulose 5-phosphate <=> Sedoheptulose 7-phosphate + D-Glyceraldehyde 3-phosphate. Sedoheptulose 7-phosphate + D-Glyceraldehyde 3-phosphate <=> D-Ribose 5-phosphate + D-Xylulose 5-phosphate (R01641, EC 2.2.1.1). Catalysed by transketolase: BKD03_13195.
(7) Sedoheptulose 7-phosphate + D-Glyceraldehyde 3-phosphate <=> D-Erythrose 4-phosphate + D-Fructose 6-phosphate (R08575, EC 2.2.1.2). Catalysed by transaldolase: BKD03_12825.
(8) D-Erythrose 4-phosphate + D-Xylulose 5-phosphate <=> D-Fructose 6-phosphate + D-Glyceraldehyde 3-phosphate. D-Fructose 6-phosphate + D-Glyceraldehyde 3-phosphate <=> D-Erythrose 4-phosphate + D-Xylulose 5-phosphate (R01067, EC 2.2.1.1). Catalysed by transketolase: BKD03_13195.
(9) D-Fructose 6-phosphate <=> alpha-D-Glucose 6-phosphate. alpha-D-Glucose 6-phosphate <=> D-Fructose 6-phosphate (R13199, EC 5.3.1.9). Catalysed by glucose-6-phosphate isomerase: BKD03_09350.
(10) alpha-D-Glucose 6-phosphate <=> beta-D-Glucose 6-phosphate (R02739, EC 5.3.1.9). Catalysed by glucose-6-phosphate isomerase: BKD03_09350.

Valine/isoleucine biosynthesis, pyruvate => valine / 2-oxobutanoate => isoleucine (module M00019, complete in this genome):
(1) Pyruvate <=> (S)-2-Acetolactate. (S)-2-Acetolactate + CO2 <=> 2 Pyruvate (R00226, EC 2.2.1.6). Catalysed by acetolactate synthase I/II/III large subunit: BKD03_01830, BKD03_15000; acetolactate synthase I/III small subunit: BKD03_15005.
(2) (S)-2-Acetolactate <=> 3-Hydroxy-3-methyl-2-oxobutanoic acid (R05071, EC 1.1.1.86). Catalysed by ketol-acid reductoisomerase: BKD03_15035.
(3) 3-Hydroxy-3-methyl-2-oxobutanoic acid => (R)-2,3-Dihydroxy-3-methylbutanoate. (R)-2,3-Dihydroxy-3-methylbutanoate + NADP+ <=> 3-Hydroxy-3-methyl-2-oxobutanoic acid + NADPH + H+ (R04440, EC 1.1.1.86). Catalysed by ketol-acid reductoisomerase: BKD03_15035.
Alternative to steps 2-3: (S)-2-Acetolactate => (R)-2,3-Dihydroxy-3-methylbutanoate. (R)-2,3-Dihydroxy-3-methylbutanoate + NADP+ <=> (S)-2-Acetolactate + NADPH + H+ (R04439, EC 1.1.1.86). Catalysed by ketol-acid reductoisomerase: BKD03_15035.
(4) (R)-2,3-Dihydroxy-3-methylbutanoate <=> 3-Methyl-2-oxobutanoic acid. (R)-2,3-Dihydroxy-3-methylbutanoate <=> 3-Methyl-2-oxobutanoic acid + H2O (R04441, EC 4.2.1.9). Catalysed by dihydroxy-acid dehydratase: BKD03_10340.
(5) 3-Methyl-2-oxobutanoic acid <=> L-Valine. L-Valine + 2-Oxoglutarate <=> 3-Methyl-2-oxobutanoic acid + L-Glutamate (R01214, EC 2.6.1.42). Catalysed by branched-chain amino acid aminotransferase: BKD03_03385.
(6) New starting compound: 2-Oxobutanoate <=> (S)-2-Aceto-2-hydroxybutanoate. Pyruvate + 2-Oxobutanoate <=> (S)-2-Aceto-2-hydroxybutanoate + CO2 (R08648, EC 2.2.1.6). Catalysed by acetolactate synthase I/II/III large subunit: BKD03_01830, BKD03_15000; acetolactate synthase I/III small subunit: BKD03_15005.
(7) (S)-2-Aceto-2-hydroxybutanoate <=> (R)-3-Hydroxy-3-methyl-2-oxopentanoate (R05069, EC 1.1.1.86). Catalysed by ketol-acid reductoisomerase: BKD03_15035.
(8) (R)-3-Hydroxy-3-methyl-2-oxopentanoate => (R)-2,3-Dihydroxy-3-methylpentanoate. (R)-2,3-Dihydroxy-3-methylpentanoate + NADP+ <=> (R)-3-Hydroxy-3-methyl-2-oxopentanoate + NADPH + H+ (R05068, EC 1.1.1.86). Catalysed by ketol-acid reductoisomerase: BKD03_15035.
(9) (R)-2,3-Dihydroxy-3-methylpentanoate <=> (S)-3-Methyl-2-oxopentanoic acid. (R)-2,3-Dihydroxy-3-methylpentanoate <=> (S)-3-Methyl-2-oxopentanoic acid + H2O (R05070, EC 4.2.1.9). Catalysed by dihydroxy-acid dehydratase: BKD03_10340.
(10) (S)-3-Methyl-2-oxopentanoic acid <=> L-Isoleucine. L-Isoleucine + 2-Oxoglutarate <=> (S)-3-Methyl-2-oxopentanoic acid + L-Glutamate (R02199, EC 2.6.1.42). Catalysed by branched-chain amino acid aminotransferase: BKD03_03385.

De novo purine biosynthesis, PRPP + glutamine => IMP (module M00048, complete in this genome):
(1) 5-Phospho-alpha-D-ribose 1-diphosphate + L-Glutamine <=> 5-Phosphoribosylamine. 5-Phosphoribosylamine + Diphosphate + L-Glutamate <=> L-Glutamine + 5-Phospho-alpha-D-ribose 1-diphosphate + H2O (R01072, EC 2.4.2.14). Catalysed by amidophosphoribosyltransferase: BKD03_08565.
(2) 5-Phosphoribosylamine <=> 5'-Phosphoribosylglycinamide. ATP + 5-Phosphoribosylamine + Glycine <=> ADP + Orthophosphate + 5'-Phosphoribosylglycinamide (R04144, EC 6.3.4.13). Catalysed by phosphoribosylamine---glycine ligase: BKD03_08715.
(3) 5'-Phosphoribosylglycinamide <=> 5'-Phosphoribosyl-N-formylglycinamide. 10-Formyltetrahydrofolate + 5'-Phosphoribosylglycinamide <=> Tetrahydrofolate + 5'-Phosphoribosyl-N-formylglycinamide (R04325, EC 2.1.2.2). Catalysed by phosphoribosylglycinamide formyltransferase 1: BKD03_07335.
(4) 5'-Phosphoribosyl-N-formylglycinamide <=> 2-(Formamido)-N1-(5'-phosphoribosyl)acetamidine. ATP + 5'-Phosphoribosyl-N-formylglycinamide + L-Glutamine + H2O <=> ADP + Orthophosphate + 2-(Formamido)-N1-(5'-phosphoribosyl)acetamidine + L-Glutamate (R04463, EC 6.3.5.3). Catalysed by phosphoribosylformylglycinamidine synthase subunit PurS: BKD03_06750; phosphoribosylformylglycinamidine synthase subunit PurQ / glutaminase: BKD03_06755; phosphoribosylformylglycinamidine synthase subunit PurL: BKD03_06770.
(5) 2-(Formamido)-N1-(5'-phosphoribosyl)acetamidine <=> Aminoimidazole ribotide. ATP + 2-(Formamido)-N1-(5'-phosphoribosyl)acetamidine <=> ADP + Orthophosphate + Aminoimidazole ribotide (R04208, EC 6.3.3.1). Catalysed by phosphoribosylformylglycinamidine cyclo-ligase: BKD03_07330.
(6) Aminoimidazole ribotide <=> 5-Carboxyamino-1-(5-phospho-D-ribosyl)imidazole. ATP + Aminoimidazole ribotide + HCO3- <=> ADP + Orthophosphate + 5-Carboxyamino-1-(5-phospho-D-ribosyl)imidazole (R07404, EC 6.3.4.18). Catalysed by 5-(carboxyamino)imidazole ribonucleotide synthase: BKD03_13110.
(7) 5-Carboxyamino-1-(5-phospho-D-ribosyl)imidazole <=> 1-(5-Phospho-D-ribosyl)-5-amino-4-imidazolecarboxylate (R07405, EC 5.4.99.18). Catalysed by 5-(carboxyamino)imidazole ribonucleotide mutase: BKD03_13115.
(8) 1-(5-Phospho-D-ribosyl)-5-amino-4-imidazolecarboxylate <=> 1-(5'-Phosphoribosyl)-5-amino-4-(N-succinocarboxamide)-imidazole. ATP + 1-(5-Phospho-D-ribosyl)-5-amino-4-imidazolecarboxylate + L-Aspartate <=> ADP + Orthophosphate + 1-(5'-Phosphoribosyl)-5-amino-4-(N-succinocarboxamide)-imidazole (R04591, EC 6.3.2.6). Catalysed by phosphoribosylaminoimidazole-succinocarboxamide synthase: BKD03_06745.
(9) 1-(5'-Phosphoribosyl)-5-amino-4-(N-succinocarboxamide)-imidazole <=> 1-(5'-Phosphoribosyl)-5-amino-4-imidazolecarboxamide. 1-(5'-Phosphoribosyl)-5-amino-4-(N-succinocarboxamide)-imidazole <=> Fumarate + 1-(5'-Phosphoribosyl)-5-amino-4-imidazolecarboxamide (R04559, EC 4.3.2.2). Catalysed by adenylosuccinate lyase: BKD03_06710.
(10) 1-(5'-Phosphoribosyl)-5-amino-4-imidazolecarboxamide <=> 1-(5'-Phosphoribosyl)-5-formamido-4-imidazolecarboxamide. 10-Formyltetrahydrofolate + 1-(5'-Phosphoribosyl)-5-amino-4-imidazolecarboxamide <=> Tetrahydrofolate + 1-(5'-Phosphoribosyl)-5-formamido-4-imidazolecarboxamide (R04560, EC 2.1.2.3). Catalysed by phosphoribosylaminoimidazolecarboxamide formyltransferase / IMP cyclohydrolase: BKD03_12770.
(11) 1-(5'-Phosphoribosyl)-5-formamido-4-imidazolecarboxamide <=> IMP. IMP + H2O <=> 1-(5'-Phosphoribosyl)-5-formamido-4-imidazolecarboxamide (R01127, EC 3.5.4.10). Catalysed by phosphoribosylaminoimidazolecarboxamide formyltransferase / IMP cyclohydrolase: BKD03_12770.

Histidine biosynthesis, PRPP => histidine (module M00026, complete in this genome):
(1) 5-Phospho-alpha-D-ribose 1-diphosphate <=> 1-(5-Phospho-D-ribosyl)-ATP. 1-(5-Phospho-D-ribosyl)-ATP + Diphosphate <=> ATP + 5-Phospho-alpha-D-ribose 1-diphosphate (R01071, EC 2.4.2.17). Catalysed by ATP phosphoribosyltransferase: hisG (BKD03_05470); ATP phosphoribosyltransferase regulatory subunit: hisZ (BKD03_05475).
(2) 1-(5-Phospho-D-ribosyl)-ATP <=> Phosphoribosyl-AMP. 1-(5-Phospho-D-ribosyl)-ATP + H2O <=> Phosphoribosyl-AMP + Diphosphate (R04035, EC 3.6.1.31). Catalysed by phosphoribosyl-ATP pyrophosphohydrolase: BKD03_11355.
(3) Phosphoribosyl-AMP <=> 5-(5-Phospho-D-ribosylaminoformimino)-1-(5-phosphoribosyl)-imidazole-4-carboxamide. Phosphoribosyl-AMP + H2O <=> 5-(5-Phospho-D-ribosylaminoformimino)-1-(5-phosphoribosyl)-imidazole-4-carboxamide (R04037, EC 3.5.4.19). Catalysed by phosphoribosyl-AMP cyclohydrolase: BKD03_05995, BKD03_17175.
(4) 5-(5-Phospho-D-ribosylaminoformimino)-1-(5-phosphoribosyl)-imidazole-4-carboxamide <=> N-(5'-Phospho-D-1'-ribulosylformimino)-5-amino-1-(5''-phospho-D-ribosyl)-4-imidazolecarboxamide (R04640, EC 5.3.1.16). Catalysed by phosphoribosylformimino-5-aminoimidazole carboxamide ribotide isomerase: BKD03_11365.
(5) N-(5'-Phospho-D-1'-ribulosylformimino)-5-amino-1-(5''-phospho-D-ribosyl)-4-imidazolecarboxamide <=> D-erythro-1-(Imidazol-4-yl)glycerol 3-phosphate. N-(5'-Phospho-D-1'-ribulosylformimino)-5-amino-1-(5''-phospho-D-ribosyl)-4-imidazolecarboxamide + L-Glutamine <=> D-erythro-1-(Imidazol-4-yl)glycerol 3-phosphate + 1-(5'-Phosphoribosyl)-5-amino-4-imidazolecarboxamide + L-Glutamate (R04558, EC 4.3.2.10). Catalysed by imidazole glycerol-phosphate synthase subunit HisF: BKD03_11360; imidazole glycerol-phosphate synthase subunit HisH: BKD03_11370.
(6) D-erythro-1-(Imidazol-4-yl)glycerol 3-phosphate <=> 3-(Imidazol-4-yl)-2-oxopropyl phosphate. D-erythro-1-(Imidazol-4-yl)glycerol 3-phosphate <=> 3-(Imidazol-4-yl)-2-oxopropyl phosphate + H2O (R03457, EC 4.2.1.19). Catalysed by imidazoleglycerol-phosphate dehydratase: BKD03_11380.
(7) 3-(Imidazol-4-yl)-2-oxopropyl phosphate <=> L-Histidinol phosphate. L-Histidinol phosphate + 2-Oxoglutarate <=> 3-(Imidazol-4-yl)-2-oxopropyl phosphate + L-Glutamate (R03243, EC 2.6.1.9). Catalysed by histidinol-phosphate aminotransferase: BKD03_07680, BKD03_11835.
(8) L-Histidinol phosphate <=> L-Histidinol. L-Histidinol phosphate + H2O <=> L-Histidinol + Orthophosphate (R03013, EC 3.1.3.15). Catalysed by histidinol-phosphatase: BKD03_01005.
(9) L-Histidinol <=> L-Histidinal. L-Histidinol + NAD+ <=> L-Histidinal + NADH + H+ (R03012, EC 1.1.1.23). Catalysed by histidinol dehydrogenase: BKD03_09585.
(10) L-Histidinal <=> L-Histidine. L-Histidinal + H2O + NAD+ <=> L-Histidine + NADH + H+ (R01163, EC 1.1.1.23). Catalysed by histidinol dehydrogenase: BKD03_09585.

Lysine biosynthesis, succinyl-DAP pathway, aspartate => lysine (module M00016, complete in this genome):
(1) L-Aspartate <=> 4-Phospho-L-aspartate. ATP + L-Aspartate <=> ADP + 4-Phospho-L-aspartate (R00480, EC 2.7.2.4). Catalysed by aspartate kinase: BKD03_12480.
(2) 4-Phospho-L-aspartate <=> L-Aspartate 4-semialdehyde. L-Aspartate 4-semialdehyde + Orthophosphate + NADP+ <=> 4-Phospho-L-aspartate + NADPH + H+ (R02291, EC 1.2.1.11). Catalysed by aspartate-semialdehyde dehydrogenase: BKD03_02135.
(3) L-Aspartate 4-semialdehyde <=> (2S,4S)-4-Hydroxy-2,3,4,5-tetrahydrodipicolinate. L-Aspartate 4-semialdehyde + Pyruvate <=> (2S,4S)-4-Hydroxy-2,3,4,5-tetrahydrodipicolinate + H2O (R10147, EC 4.3.3.7). Catalysed by 4-hydroxy-tetrahydrodipicolinate synthase: BKD03_02780, BKD03_07635.
(4) (2S,4S)-4-Hydroxy-2,3,4,5-tetrahydrodipicolinate <=> 2,3,4,5-Tetrahydrodipicolinate. 2,3,4,5-Tetrahydrodipicolinate + NAD+ + H2O <=> (2S,4S)-4-Hydroxy-2,3,4,5-tetrahydrodipicolinate + NADH + H+ (R04198, EC 1.17.1.8). Catalysed by 4-hydroxy-tetrahydrodipicolinate reductase: BKD03_00055, BKD03_05860. Alternatively: 2,3,4,5-Tetrahydrodipicolinate + NADP+ + H2O <=> (2S,4S)-4-Hydroxy-2,3,4,5-tetrahydrodipicolinate + NADPH + H+ (R04199, EC 1.17.1.8). Catalysed by 4-hydroxy-tetrahydrodipicolinate reductase: BKD03_00055, BKD03_05860.
(5) 2,3,4,5-Tetrahydrodipicolinate <=> N-Succinyl-2-L-amino-6-oxoheptanedioate. Succinyl-CoA + 2,3,4,5-Tetrahydrodipicolinate + H2O <=> CoA + N-Succinyl-2-L-amino-6-oxoheptanedioate (R04365, EC 2.3.1.117). Catalysed by 2,3,4,5-tetrahydropyridine-2,6-dicarboxylate N-succinyltransferase: BKD03_05750.
(6) N-Succinyl-2-L-amino-6-oxoheptanedioate <=> N-Succinyl-LL-2,6-diaminoheptanedioate. N-Succinyl-LL-2,6-diaminoheptanedioate + 2-Oxoglutarate <=> N-Succinyl-2-L-amino-6-oxoheptanedioate + L-Glutamate (R04475, EC 2.6.1.17). Catalysed by acetylornithine/N-succinyldiaminopimelate aminotransferase: BKD03_09275.
(7) N-Succinyl-LL-2,6-diaminoheptanedioate <=> LL-2,6-Diaminoheptanedioate. N-Succinyl-LL-2,6-diaminoheptanedioate + H2O <=> Succinate + LL-2,6-Diaminoheptanedioate (R02734, EC 3.5.1.18). Catalysed by succinyl-diaminopimelate desuccinylase: BKD03_05760.
(8) LL-2,6-Diaminoheptanedioate <=> meso-2,6-Diaminoheptanedioate (R02735, EC 5.1.1.7). Catalysed by diaminopimelate epimerase: BKD03_12185.
(9) meso-2,6-Diaminoheptanedioate <=> L-Lysine. meso-2,6-Diaminoheptanedioate <=> L-Lysine + CO2 (R00451, EC 4.1.1.20). Catalysed by diaminopimelate decarboxylase: BKD03_11860.

Leucine degradation, leucine => acetoacetate + acetyl-CoA (module M00036, complete in this genome):
(1) L-Leucine <=> 4-Methyl-2-oxopentanoate. L-Leucine + 2-Oxoglutarate <=> 4-Methyl-2-oxopentanoate + L-Glutamate (R01090, EC 2.6.1.42). Catalysed by branched-chain amino acid aminotransferase: BKD03_03385.
(2) 4-Methyl-2-oxopentanoate + Enzyme N6-(lipoyl)lysine => [Dihydrolipoyllysine-residue (2-methylpropanoyl)transferase] S-(3-methylbutanoyl)dihydrolipoyllysine. 4-Methyl-2-oxopentanoate + Thiamin diphosphate <=> 3-Methyl-1-hydroxybutyl-ThPP + CO2 (R07601, EC 1.2.4.4). Catalysed by 2-oxoisovalerate dehydrogenase E1 component subunit alpha: BKD03_03860; 2-oxoisovalerate dehydrogenase E1 component subunit beta: BKD03_03865; 2-oxoisovalerate dehydrogenase E1 component: BKD03_00935. Then: 3-Methyl-1-hydroxybutyl-ThPP + Enzyme N6-(lipoyl)lysine <=> [Dihydrolipoyllysine-residue (2-methylpropanoyl)transferase] S-(3-methylbutanoyl)dihydrolipoyllysine + Thiamin diphosphate (R07602, EC 1.2.4.4). Catalysed by 2-oxoisovalerate dehydrogenase E1 component subunit alpha: BKD03_03860; 2-oxoisovalerate dehydrogenase E1 component subunit beta: BKD03_03865; 2-oxoisovalerate dehydrogenase E1 component: BKD03_00935.
(3) [Dihydrolipoyllysine-residue (2-methylpropanoyl)transferase] S-(3-methylbutanoyl)dihydrolipoyllysine <=> 3-Methylbutanoyl-CoA + Enzyme N6-(dihydrolipoyl)lysine. 3-Methylbutanoyl-CoA + Enzyme N6-(dihydrolipoyl)lysine <=> CoA + [Dihydrolipoyllysine-residue (2-methylpropanoyl)transferase] S-(3-methylbutanoyl)dihydrolipoyllysine (R04097, EC 2.3.1.168). Catalysed by 2-oxoisovalerate dehydrogenase E2 component (dihydrolipoyl transacylase): BKD03_03870.
(4) Enzyme N6-(dihydrolipoyl)lysine <=> Enzyme N6-(lipoyl)lysine. Reaction R07618 (BKD03_03875, BKD03_06270, BKD03_12250), as in step 6 of module M00009.
(5) From the product of step 3: 3-Methylbutanoyl-CoA <=> 3-Methylcrotonyl-CoA. 3-Methylbutanoyl-CoA + FAD <=> 3-Methylcrotonyl-CoA + FADH2 (R04095, EC 1.3.8.4, 1.3.8.7). Catalysed by acyl-CoA dehydrogenase: BKD03_04745; isovaleryl-CoA dehydrogenase: BKD03_10770.
(6) 3-Methylcrotonyl-CoA <=> 3-Methylglutaconyl-CoA. ATP + 3-Methylcrotonyl-CoA + HCO3- <=> ADP + Orthophosphate + 3-Methylglutaconyl-CoA (R04138, EC 6.4.1.4). Catalysed by 3-methylcrotonyl-CoA carboxylase alpha subunit: BKD03_10780; 3-methylcrotonyl-CoA carboxylase beta subunit: BKD03_10775.
(7) 3-Methylglutaconyl-CoA <=> (S)-3-Hydroxy-3-methylglutaryl-CoA. (S)-3-Hydroxy-3-methylglutaryl-CoA <=> 3-Methylglutaconyl-CoA + H2O (R02085, EC 4.2.1.18). Catalysed by methylglutaconyl-CoA hydratase: BKD03_10790.
(8) (S)-3-Hydroxy-3-methylglutaryl-CoA <=> Acetoacetate. (S)-3-Hydroxy-3-methylglutaryl-CoA <=> Acetyl-CoA + Acetoacetate (R01360, EC 4.1.3.4). Catalysed by hydroxymethylglutaryl-CoA lyase: BKD03_10785.

Deoxyribonucleotide biosynthesis, ADP/GDP/CDP/UDP => dATP/dGTP/dCTP/dUTP (module M00053, complete in this genome):
(1) ADP <=> dADP. dADP + Thioredoxin disulfide + H2O <=> Thioredoxin + ADP (R02017, EC 1.17.4.1). Catalysed by ribonucleoside-diphosphate reductase alpha chain: BKD03_02400, BKD03_16990; ribonucleoside-diphosphate reductase beta chain: BKD03_02405.
(2) dADP <=> dATP. ATP + dADP <=> ADP + dATP (R01137, EC 2.7.4.6). Catalysed by nucleoside-diphosphate kinase: BKD03_07415.
